Miscellaneous in Corynebacterium propinquum DSM 44285
Subsystem of AGORA 1.03 Corynebacterium propinquum DSM 44285, a genome-scale metabolic model of Corynebacterium propinquum DSM 44285. It holds 3 reactions and 2 genes.

- CO2 + H2O <-> H+ + Bicarbonate in the cytosol. Carboxylic Acid Dissociation, encoded by g.29586.CDS.1910.
- H2O + triphosphate(5-) -> H+ + phosphate + Diphosphate in the cytosol. Inorganic Triphosphatase (EC 3.6.1.25), no gene assigned.
- Hydrogen peroxide + methanol -> formaldehyde + 2 H2O in the cytosol. Peroxidase (Multiple Substrates) (EC 1.11.1.21, 1.11.1.6, 1.11.1.7), encoded by g.29586.CDS.1017.

Genes: g.29586.CDS.1910, g.29586.CDS.1017